Olsenella_uli_DSM_7084_SEED_model (Waschina/gapseqEval): Reactions with no subsystem (part 2 of 2)
Organism: Olsenella uli DSM 7084
298 reactions and 164 genes.

144. Lysophospholipase L1 (2-acylglycerophosphotidate, n-C14:1) (periplasm) (rxn08798_c0), EC 3.1.1.5
   H2O + 1-tetradec-7-enoyl-sn-glycerol 3-phosphate => 2 H+ + Glycerol-3-phosphate + tetradecenoate  (cytosol_0)
   Genes: fig|633147.4.peg.516

145. isotetradecanoyl-lipoteichoic acid synthesis (n=24), unlinked, D-alanine substituted (rxn10321_c0)
   24 ATP + 24 D-Alanine + Isotetradecanoyllipoteichoic acid (n=24), linked, unsubstituted => 24 PPi + 24 AMP + 48 H+ + Isotetradecanoyllipoteichoic acid (n=24), linked, D-alanine substituted  (cytosol_0)
   Genes: fig|633147.4.peg.1226

146. aminopeptidase (rxn12643_c0), EC 3.4.13.18
   H2O + Ala-Leu => L-Alanine + L-Leucine  (cytosol_0)
   Genes: (fig|633147.4.peg.1605 or fig|633147.4.peg.1213) or (fig|633147.4.peg.1132 or fig|633147.4.peg.1700)

147. Secondary_alcohol:NAD+ oxidoreductase (rxn05872_c0), EC 1.1.1.1
   NAD + Secondary alcohol <=> NADH + H+ + Ketone  (cytosol_0)
   Genes: fig|633147.4.peg.319 or fig|633147.4.peg.811

148. FACOAL170(anteiso) (rxn05251_c0), EC 6.2.1.3
   ATP + CoA + fa12 => PPi + AMP + fa12coa  (cytosol_0)
   Genes: fig|633147.4.peg.506

149. Protein biosynthesis (rxn13782_c0)
   => Protein biosynthesis  (cytosol_0)
   Genes: fig|633147.4.peg.989 and fig|633147.4.peg.1082 and fig|633147.4.peg.896 and fig|633147.4.peg.1627 and fig|633147.4.peg.1449 and fig|633147.4.peg.872 and fig|633147.4.peg.797 and fig|633147.4.peg.23 and fig|633147.4.peg.1599 and fig|633147.4.peg.1619 and fig|633147.4.peg.1614 and fig|633147.4.peg.1640 and fig|633147.4.peg.977 and fig|633147.4.peg.1622 and fig|633147.4.peg.1393 and fig|633147.4.peg.1626 and fig|633147.4.peg.1620 and fig|633147.4.peg.1613 and fig|633147.4.peg.1770 and fig|633147.4.peg.544 and fig|633147.4.peg.1611 and fig|633147.4.peg.703 and fig|633147.4.peg.889 and fig|633147.4.peg.701 and fig|633147.4.peg.1610 and fig|633147.4.peg.702 and fig|633147.4.peg.1064 and fig|633147.4.peg.1621 and fig|633147.4.peg.391 and fig|633147.4.peg.1052 and fig|633147.4.peg.1635 and fig|633147.4.peg.1598 and unknown genes and fig|633147.4.peg.1618 and fig|633147.4.peg.1800 and fig|633147.4.peg.1653 and fig|633147.4.peg.90 and fig|633147.4.peg.1623 and fig|633147.4.peg.159 and fig|633147.4.peg.1649 and fig|633147.4.peg.1609 and fig|633147.4.peg.103 and fig|633147.4.peg.21 and fig|633147.4.peg.1033 and fig|633147.4.peg.883 and fig|633147.4.peg.1601 and fig|633147.4.peg.605 and fig|633147.4.peg.850 and fig|633147.4.peg.1628 and fig|633147.4.peg.750 and fig|633147.4.peg.1596 and fig|633147.4.peg.1625 and fig|633147.4.peg.1600 and fig|633147.4.peg.903 and fig|633147.4.peg.1636 and fig|633147.4.peg.888 and unknown gene and fig|633147.4.peg.873 and fig|633147.4.peg.545 and fig|633147.4.peg.1138 and fig|633147.4.peg.809 and fig|633147.4.peg.1383 and fig|633147.4.peg.1078 and fig|633147.4.peg.158 and fig|633147.4.peg.25 and fig|633147.4.peg.1633 and fig|633147.4.peg.1624 and fig|633147.4.peg.1089 and fig|633147.4.peg.757 and fig|633147.4.peg.1615 and fig|633147.4.peg.1660 and fig|633147.4.peg.1616 and fig|633147.4.peg.1644 and fig|633147.4.peg.1630 and fig|633147.4.peg.1612 and fig|633147.4.peg.751

150. rxn06752 (rxn06752_c0), EC 3.2.1.18
   H2O + GM2 <=> Neu5Ac + GA2  (cytosol_0)
   Genes: fig|633147.4.peg.1744 or fig|633147.4.peg.1745 or fig|633147.4.peg.59 or fig|633147.4.peg.1742

151. rxn06394 (rxn06394_c0), EC 3.2.1.18
   Neu5Ac + LacCer <=> H2O + GM3  (cytosol_0)
   Genes: fig|633147.4.peg.59 or fig|633147.4.peg.1742 or fig|633147.4.peg.1745 or fig|633147.4.peg.1744

152. rxn03467 (rxn03467_c0), EC 3.2.1.18
   H2O + GT1b <=> Neu5Ac + GD1b  (cytosol_0)
   Genes: fig|633147.4.peg.59 or fig|633147.4.peg.1742 or fig|633147.4.peg.1745 or fig|633147.4.peg.1744

153. rxn06760 (rxn06760_c0), EC 3.2.1.18
   Neu5Ac + GM1 <=> H2O + GD1a  (cytosol_0)
   Genes: fig|633147.4.peg.1742 or fig|633147.4.peg.59 or fig|633147.4.peg.1745 or fig|633147.4.peg.1744

154. Acylneuraminyl hydrolase (rxn03465_c0), EC 3.2.1.18
   Neu5Ac + GT1b <=> H2O + GQ1  (cytosol_0)
   Genes: fig|633147.4.peg.1742 or fig|633147.4.peg.59 or fig|633147.4.peg.1745 or fig|633147.4.peg.1744

155. isohexadecanoyl-Diacylglycerol kinase (rxn10258_c0), EC 2.7.1.107
   ATP + 1,2-Diisohexadecanoyl-sn-glycerol <=> ADP + 1,2-diisohexadecanoyl-sn-glycerol 3-phosphate  (cytosol_0)
   Genes: fig|633147.4.peg.980

156. isohexadecanoyl-phosphatidate cytidylyltransferase (rxn10225_c0), EC 2.7.7.41
   CTP + 1,2-diisohexadecanoyl-sn-glycerol 3-phosphate <=> PPi + H+ + CDP-1,2-diisohexadecanoylglycerol  (cytosol_0)
   Genes: fig|633147.4.peg.908

157. Lysophospholipase L2 (2-acylglycerophosphoglycerol, n-C14:1) (rxn08847_c0), EC 3.1.1.5
   H2O + 2-Acyl-sn-glycero-3-phosphoglycerol tetradec-7-enoyl => H+ + Glycerophosphoglycerol + tetradecenoate  (cytosol_0)
   Genes: fig|633147.4.peg.516

158. palmitoyl-lipoteichoic acid synthesis (n=24), unlinked, D-alanine substituted (rxn10316_c0)
   24 ATP + 24 D-Alanine + Palmitoyllipoteichoic acid (n=24), linked, unsubstituted => 24 PPi + 24 AMP + 48 H+ + Palmitoyllipoteichoic acid (n=24), linked, D-alanine substituted  (cytosol_0)
   Genes: fig|633147.4.peg.1226

159. isohexadecanoyl-lipoteichoic acid synthesis (n=24), unlinked, D-alanine substituted (rxn10324_c0)
   24 ATP + 24 D-Alanine + Isohexadecanoyllipoteichoic acid (n=24), linked, unsubstituted => 24 PPi + 24 AMP + 48 H+ + Isohexadecanoyllipoteichoic acid (n=24), linked, D-alanine substituted  (cytosol_0)
   Genes: fig|633147.4.peg.1226

160. UDPglucosamine 4-epimerase (rxn02737_c0), EC 5.1.3.16
   UDP-glucosamine <=> UDP-galactosamine  (cytosol_0)
   Genes: fig|633147.4.peg.1576

161. 6 phospho beta glucosidase (rxn09992_c0)
   H2O + Salicin-6P => D-glucose-6-phosphate + Saligenin  (cytosol_0)
   Genes: fig|633147.4.peg.693

162. ATP:erythritol 4-phosphotransferase (rxn01754_c0), EC 2.7.1.27
   ATP + Phycite <=> ADP + D-Erythritol 4-phosphate  (cytosol_0)
   Genes: fig|633147.4.peg.515

163. rxn04132 (rxn04132_c0)
   H2O + 5-Hydroxyisourate => CO2 + H+ + (R)-Allantoin  (cytosol_0)
   Genes: unknown gene

164. ATP:viomycin O-phosphotransferase (rxn02576_c0), EC 2.7.1.103
   ATP + Viomycin <=> ADP + H+ + O-Phosphoviomycin  (cytosol_0)
   Genes: fig|633147.4.peg.980

165. anteisopentadecanoyl-Diacylglycerol kinase (rxn10257_c0), EC 2.7.1.107
   ATP + 1,2-Dianteisopentadecanoyl-sn-glycerol <=> ADP + 1,2-dianteisopentadecanoyl-sn-glycerol 3-phosphate  (cytosol_0)
   Genes: fig|633147.4.peg.980

166. anteisopentadecanoyl-phosphatidate cytidylyltransferase (rxn10224_c0), EC 2.7.7.41
   CTP + 1,2-dianteisopentadecanoyl-sn-glycerol 3-phosphate <=> PPi + H+ + CDP-1,2-dianteisopentadecanoylglycerol  (cytosol_0)
   Genes: fig|633147.4.peg.908

167. anteisopentadecanoyl-lipoteichoic acid synthesis (n=24), unlinked, D-alanine substituted (rxn10323_c0)
   24 ATP + 24 D-Alanine + Anteisopentadecanoyllipoteichoic acid (n=24), linked, unsubstituted => 24 PPi + 24 AMP + 47 H+ + Anteisopentadecanoyllipoteichoic acid (n=24), linked, D-alanine substituted  (cytosol_0)
   Genes: fig|633147.4.peg.1226

168. Lysophospholipase L2 (2-acylglycerophosphoethanolamine, n-C14:1) (rxn08840_c0), EC 3.1.1.5
   H2O + 2-Acyl-sn-glycero-3-phosphoethanolamine tetradec-7-enoyl => H+ + Glycerophosphoethanolamine + tetradecenoate  (cytosol_0)
   Genes: fig|633147.4.peg.516

169. ATP:protein-L-histidine N(pi)-phosphotransferase (rxn06197_c0), EC 2.7.13.1
   ATP + Protein histidine <=> ADP + H+ + Protein N-pros-phosphohistidine  (cytosol_0)
   Genes: fig|633147.4.peg.824

170. FACOAL140(ISO) (rxn05247_c0), EC 6.2.1.3
   ATP + CoA + fa1 => PPi + AMP + fa1coa  (cytosol_0)
   Genes: fig|633147.4.peg.506

171. beta-glucosidase (methyl-alpha-D-glucoside) (rxn09978_c0), EC 3.2.1.21
   H2O + alpha-Methyl-D-glucoside <=> D-Glucose + Methanol  (cytosol_0)
   Genes: fig|633147.4.peg.59 or fig|633147.4.peg.1742 or fig|633147.4.peg.1744 or fig|633147.4.peg.1745

172. D glucose aldose ketose isomerase (rxn00223_c0), EC 5.3.1.5
   D-Glucose <=> D-Fructose  (cytosol_0)
   Genes: fig|633147.4.peg.1753

173. beta-glucosidase (rxn09979_c0), EC 3.2.1.21
   H2O + beta-Methylglucoside <=> D-Glucose + Methanol  (cytosol_0)
   Genes: fig|633147.4.peg.1744 or fig|633147.4.peg.1745 or fig|633147.4.peg.1742 or fig|633147.4.peg.59

174. Amylomaltase (maltohexaose) (rxn08129_c0), EC 2.4.1.25
   Maltose + Maltohexaose <=> D-Glucose + Maltoheptaose  (cytosol_0)
   Genes: fig|633147.4.peg.1724 or fig|633147.4.peg.1494

175. [Protein]-L-serine epimerase (rxn06870_c0), EC 5.1.1.16
   Protein serine <=> [Protein]-D-serine  (cytosol_0)
   Genes: fig|633147.4.peg.409

176. ADP:D-ribose-5-phosphate adenylyltransferase (rxn00773_c0), EC 2.7.7.35
   ADP + ribose-5-phosphate <=> Phosphate + ADPribose  (cytosol_0)
   Genes: fig|633147.4.peg.610

177. FACOAL170(ISO) (rxn05252_c0), EC 6.2.1.3
   ATP + CoA + fa11 => PPi + AMP + fa11coa  (cytosol_0)
   Genes: fig|633147.4.peg.506

178. cyclic 2,3-diphosphoglycerate synthase (rxn02362_c0), EC 4.6.1.-
   ATP + DPG <=> ADP + Phosphate + H+ + cDPG  (cytosol_0)
   Genes: fig|633147.4.peg.1654

179. Lysophospholipase L1 (2-acylglycerophosphoethanolamine, n-C18:0) (periplasm) (rxn08808_c0), EC 3.1.1.5
   H2O + H+ + L-2-Lysophosphatidylethanolamine => Glycerophosphoethanolamine + ocdca  (cytosol_0)
   Genes: fig|633147.4.peg.516

180. S-Methyl-3-phospho-1-thio-D-glycerate phosphohydrolase (rxn03002_c0), EC 3.1.3.14
   H2O + S-Methyl-3-phospho-1-thio-D-glycerate <=> Phosphate + H+ + S-Methyl-1-thio-D-glycerate  (cytosol_0)
   Genes: fig|633147.4.peg.1387

181. Lysolecithin 2,3-acylmutase (rxn02391_c0), EC 5.4.1.1
   3-Lysolecithin <=> 2-Lysolecithin  (cytosol_0)
   Genes: fig|633147.4.peg.580 or fig|633147.4.peg.160

182. FACOAL150(ISO) (rxn05249_c0), EC 6.2.1.3
   ATP + CoA + fa3 => PPi + AMP + fa3coa  (cytosol_0)
   Genes: fig|633147.4.peg.506

183. 3-Hydroxy-2-methylpropanoate:NAD+ oxidoreductase (rxn01480_c0), EC 1.1.1.31
   NAD + 3-Hydroxyisobutyrate <=> NADH + H+ + 3-Oxo-2-methylpropanoate  (cytosol_0)
   Genes: fig|633147.4.peg.281

184. Lysophospholipase L2 (2-acylglycerophosphotidate, n-C14:1) (rxn08819_c0), EC 3.1.1.5
   H2O + 2-tetradec-7-enoyl-sn-glycerol 3-phosphate => 2 H+ + Glycerol-3-phosphate + tetradecenoate  (cytosol_0)
   Genes: fig|633147.4.peg.516

185. diacylglycerol kinase (n-C12:0) (rxn08294_c0), EC 2.7.1.107
   ATP + 1,2-Diacyl-sn-glycerol didodecanoyl <=> ADP + 1,2-didodecanoyl-sn-glycerol 3-phosphate  (cytosol_0)
   Genes: fig|633147.4.peg.980

186. CDP-diacylglycerol synthetase (n-C12:0) (rxn08306_c0), EC 2.7.7.41
   CTP + 1,2-didodecanoyl-sn-glycerol 3-phosphate <=> PPi + H+ + CDP-1,2-didodecanoylglycerol  (cytosol_0)
   Genes: fig|633147.4.peg.908

187. 6 phospho beta D glucosyl 1 4 D glucose 6 phosphoglucohydrolase (rxn00608_c0), EC 3.2.1.86
   H2O + cellobiose 6-phoshate => D-Glucose + D-glucose-6-phosphate  (cytosol_0)
   Genes: fig|633147.4.peg.693 or fig|633147.4.peg.693

188. Undecaprenyl-diphospho-N-acetylmuramoyl-(N-acetylglucosamine)- (rxn03409_c0), EC 6.3.1.2
   ATP + NH3 + Undecaprenyl-diphospho-N-acetylmuramoyl--N-acetylglucosamine-L-ala-D-glu-meso-2-6-diaminopimeloyl-D-ala-D-ala => ADP + Phosphate + H+ + Undecaprenyl-diphospho-N-acetylmuramoyl-(N-acetylglucosamine)-L-alanyl-D-glutaminyl-meso-2,6-diaminopimeloyl-D-alanyl-D-alanine  (cytosol_0)
   Genes: fig|633147.4.peg.1361

189. adenylate kinase (Inorganic triphosphate) (rxn10052_c0)
   AMP + Triphosphate <=> ADP + PPi  (cytosol_0)
   Genes: fig|633147.4.peg.1607

190. rxn04133 (rxn04133_c0)
   H2O + 5-Hydroxyisourate => CO2 + H+ + Allantoin  (cytosol_0)
   Genes: unknown gene

191. hydrogen peroxide reductase (thioredoxin) (rxn09296_c0), EC 1.11.1.-
   H2O2 + trdrd => 2 H2O + trdox  (cytosol_0)
   Genes: fig|633147.4.peg.1755

192. Cystathionine L-homocysteine-lyase (deaminating) (rxn00950_c0), EC 4.4.1.8
   H2O + Cystathionine => NH3 + Pyruvate + Homocysteine  (cytosol_0)
   Genes: fig|633147.4.peg.947

193. isotetradecanoyl-Diacylglycerol kinase (rxn10255_c0), EC 2.7.1.107
   ATP + 1,2-Diisotetradecanoyl-sn-glycerol <=> ADP + 1,2-diisotetradecanoyl-sn-glycerol 3-phosphate  (cytosol_0)
   Genes: fig|633147.4.peg.980

194. isotetradecanoyl-phosphatidate cytidylyltransferase (rxn10222_c0), EC 2.7.7.41
   CTP + 1,2-diisotetradecanoyl-sn-glycerol 3-phosphate <=> PPi + H+ + CDP-1,2-diisotetradecanoylglycerol  (cytosol_0)
   Genes: fig|633147.4.peg.908

195. S-Alkyl-L-cysteine S-oxide alkyl-sulfenate-lyase (rxn06517_c0), EC 4.4.1.4
   S-Alkyl-L-cysteine S-oxide <=> Dehydroalanine + Alkyl sulfenate  (cytosol_0)
   Genes: fig|633147.4.peg.947

196. diacylglycerol kinase (n-C14:0) (rxn08295_c0), EC 2.7.1.107
   ATP + 1,2-Diacyl-sn-glycerol ditetradecanoyl <=> ADP + 1,2-ditetradecanoyl-sn-glycerol 3-phosphate  (cytosol_0)
   Genes: fig|633147.4.peg.980

197. CDP-diacylglycerol synthetase (n-C14:0) (rxn08307_c0), EC 2.7.7.41
   CTP + 1,2-ditetradecanoyl-sn-glycerol 3-phosphate <=> PPi + H+ + CDP-1,2-ditetradecanoylglycerol  (cytosol_0)
   Genes: fig|633147.4.peg.908

198. 2 dehydropantoate formaldehyde lyase 3 methyl 2 oxobutanoate forming (rxn00905_c0), EC 2.1.2.11, 4.1.2.12
   2-Dehydropantoate <=> Formaldehyde + 3-Methyl-2-oxobutanoate  (cytosol_0)
   Genes: fig|633147.4.peg.334

199. formaldehyde:NAD+ oxidoreductase (mycothiol-formylating) (rxn03618_c0), EC 1.2.1.-, 1.2.1.66
   NAD + Formaldehyde + Mycothiol <=> NADH + H+ + S-Formylmycothiol  (cytosol_0)
   Genes: fig|633147.4.peg.772

200. diacylglycerol kinase (n-C16:1) (rxn08298_c0), EC 2.7.1.107
   ATP + 1,2-Diacyl-sn-glycerol dihexadec-9-enoyl <=> ADP + 1,2-dihexadec-9-enoyl-sn-glycerol 3-phosphate  (cytosol_0)
   Genes: fig|633147.4.peg.980

201. CDP-diacylglycerol synthetase (n-C16:1) (rxn08310_c0), EC 2.7.7.41
   CTP + 1,2-dihexadec-9-enoyl-sn-glycerol 3-phosphate <=> PPi + H+ + CDP-1,2-dihexadec-9-enoylglycerol  (cytosol_0)
   Genes: fig|633147.4.peg.908

202. cob(II)yrinic acid a,c-diamide reductase (rxn10482_c0)
   H+ + NAD + 2 Cob(I)yrinate diamide => 2 Cob(II)yrinate diamide + NADH  (cytosol_0)
   Genes: unknown gene

203. 2-octaprenyl-6-methoxyphenol hydroxylase (rxn12224_c0)
   O2 + 2-Octaprenyl-6-methoxyphenol => 2-Octaprenyl-6-methoxy-1,4-benzoquinone + H2O  (cytosol_0)
   Genes: unknown gene

204. O-Succinylbenzoyl-CoA 1,4-dihydroxy-2-naphthoate-lyase (rxn02898_c0), EC 4.1.3.36
   Succinylbenzoyl-CoA <=> 1-4-Dihydroxy-2-naphthoate + CoA  (cytosol_0)
   Genes: unknown gene

205. stearoyl-UDP-glucosyltransferase (monoglucosyl) (rxn10282_c0)
   1,2-Diacyl-sn-glycerol dioctadecanoyl + UDP-glucose => UDP + Monoglucosyl-1,2 distearoylglycerol  (cytosol_0)
   Genes: unknown gene

206. stearoyl-UDP-glucosyltransferase (diglucosyl) (rxn10273_c0)
   Monoglucosyl-1,2 distearoylglycerol + UDP-glucose => Diglucosyl-1,2 distearoylglycerol + UDP  (cytosol_0)
   Genes: unknown gene

207. stearoyl-lipoteichoic acid synthesis (n=24), linked, unsubstituted (rxn10291_c0), EC 2.7.8.12
   24 CDPglycerol + Diglucosyl-1,2 distearoylglycerol => 24 H+ + 24 CMP + Stearoyllipoteichoic acid (n=24), linked, unsubstituted  (cytosol_0)
   Genes: unknown gene

208. stearoyl-lipoteichoic acid synthesis (n=24), unlinked, D-alanine substituted (rxn10318_c0)
   24 ATP + 24 D-Alanine + Stearoyllipoteichoic acid (n=24), linked, unsubstituted => 24 PPi + 24 AMP + 48 H+ + Stearoyllipoteichoic acid (n=24), linked, D-alanine substituted  (cytosol_0)
   Genes: fig|633147.4.peg.1226

209. stearoyl-lipoteichoic acid synthesis (n=24), linked, glucose substituted (rxn10300_c0), EC 2.4.1.52
   Stearoyllipoteichoic acid (n=24), linked, unsubstituted + 24 UDP-glucose => 24 UDP + Stearoyllipoteichoic acid (n=24), linked, glucose substituted  (cytosol_0)
   Genes: unknown gene

210. stearoyl-lipoteichoic acid synthesis (n=24), linked, N-acetylglucosamine substituted (rxn10309_c0), EC 2.7.8.-
   Stearoyllipoteichoic acid (n=24), linked, unsubstituted + 24 UDP-N-acetylglucosamine => 24 UDP + Stearoyllipoteichoic acid (n=24), linked, N-acetyl-D-glucosamine  (cytosol_0)
   Genes: unknown gene

211. Squalene epoxidase, endoplasmic reticular (NAD) (rxn13399_c0)
   NAD + Squalene 2,3-oxide + H2O => O2 + NADH + H+ + Supraene  (cytosol_0)
   Genes: unknown gene

212. CDP-glycerol:poly(glycerophosphate) glycerophosphotransferase (rxn10192_c0), EC 2.7.8.12
   N-Acetyl-beta-D-mannosaminyl-1,4-N-acetyl-D- glucosaminyldiphosphoundecaprenol + 45 CDPglycerol => Prenol-45n teichoic acid + 45 CMP + 45 H+  (cytosol_0)
   Genes: unknown gene

213. D-alanine-poly(phosphoribitol) ligase (rxn10191_c0), EC 6.1.1.13
   45 ATP + 45 D-Alanine + Prenol-45n teichoic acid => 45 PPi + 45 AMP + 90 H+ + Prenol-45n teichoic acid-alanine substituted  (cytosol_0)
   Genes: fig|633147.4.peg.1226 and unknown gene and fig|633147.4.peg.1223 and fig|633147.4.peg.1224

214. Poly(glycerol-phosphate) alpha-glucosyltransferase (rxn10193_c0), EC 2.4.1.52
   Prenol-45n teichoic acid + 45 UDP-glucose => 45 UDP + Prenol-45n teichoic acid-glucose substituted  (cytosol_0)
   Genes: unknown gene

215. 2-octaprenylphenol hydroxylase (rxn12225_c0)
   2 2-Octaprenylphenol + O2 => 2 2-Octaprenyl-6-hydroxyphenol  (cytosol_0)
   Genes: unknown gene

216. TECA4S (rxn10197_c0)
   H2O + 30 UDP-glucose + 30 UDP-N-acetyl-D-galactosamine => 30 H+ + 30 UDP + tcam + 30 UMP  (cytosol_0)
   Genes: unknown gene

217. Adenosine 3 5 bisphosphate 3 phosphohydrolase (rxn00137_c0), EC 3.1.3.7
   Adenosine 3-5-bisphosphate + H2O => Phosphate + AMP  (cytosol_0)
   Genes: unknown gene

218. anteisoheptadecanoyl-UDP-glucosyltransferase (monoglucosyl) (rxn10284_c0)
   1,2-Dianteisoheptadecanoyl-sn-glycerol + UDP-glucose => Monoglucosyl-1,2 dianteisoheptadecanoylglycerol + UDP  (cytosol_0)
   Genes: unknown gene

219. anteisoheptadecanoyl-UDP-glucosyltransferase (diglucosyl) (rxn10275_c0)
   Monoglucosyl-1,2 dianteisoheptadecanoylglycerol + UDP-glucose => UDP + Diglucosyl-1,2 dianteisoheptadecanoylglycerol  (cytosol_0)
   Genes: unknown gene

220. anteisoheptadecanoyl-lipoteichoic acid synthesis (n=24), linked, unsubstituted (rxn10293_c0), EC 2.7.8.12
   24 CDPglycerol + Diglucosyl-1,2 dianteisoheptadecanoylglycerol => Anteisoheptadecanoyllipoteichoic acid (n=24), linked, unsubstituted + 24 CMP + 24 H+  (cytosol_0)
   Genes: unknown gene

221. anteisoheptadecanoyl-lipoteichoic acid synthesis (n=24), unlinked, D-alanine substituted (rxn10320_c0)
   24 ATP + 24 D-Alanine + Anteisoheptadecanoyllipoteichoic acid (n=24), linked, unsubstituted => 24 PPi + 24 AMP + 48 H+ + Anteisoheptadecanoyllipoteichoic acid (n=24), linked, D-alanine substituted  (cytosol_0)
   Genes: fig|633147.4.peg.1226

222. anteisoheptadecanoyl-lipoteichoic acid synthesis (n=24), linked, N-acetylglucosamine substituted (rxn10311_c0), EC 2.7.8.-
   24 UDP-N-acetylglucosamine + Anteisoheptadecanoyllipoteichoic acid (n=24), linked, unsubstituted => 24 UDP + Anteisoheptadecanoyllipoteichoic acid (n=24), linked, N-acetyl-D-glucosamine  (cytosol_0)
   Genes: unknown gene

223. anteisoheptadecanoyl-lipoteichoic acid synthesis (n=24), linked, glucose substituted (rxn10302_c0), EC 2.4.1.52
   24 UDP-glucose + Anteisoheptadecanoyllipoteichoic acid (n=24), linked, unsubstituted => Anteisoheptadecanoyllipoteichoic acid (n=24), linked, glucose substituted + 24 UDP  (cytosol_0)
   Genes: unknown gene

224. isoheptadecanoyl-UDP-glucosyltransferase (monoglucosyl) (rxn10283_c0)
   UDP-glucose + 1,2-Diisoheptadecanoyl-sn-glycerol => Monoglucosyl-1,2 diisoheptadecanoylglycerol + UDP  (cytosol_0)
   Genes: unknown gene

225. isoheptadecanoyl-UDP-glucosyltransferase (diglucosyl) (rxn10274_c0)
   Monoglucosyl-1,2 diisoheptadecanoylglycerol + UDP-glucose => UDP + Diglucosyl-1,2 diisoheptadecanoylglycerol  (cytosol_0)
   Genes: unknown gene

226. isoheptadecanoyl-lipoteichoic acid synthesis (n=24), linked, unsubstituted (rxn10292_c0), EC 2.7.8.12
   Diglucosyl-1,2 diisoheptadecanoylglycerol + 24 CDPglycerol => 24 CMP + Isoheptadecanoyllipoteichoic acid (n=24), linked, unsubstituted + 24 H+  (cytosol_0)
   Genes: unknown gene

227. isoheptadecanoyl-lipoteichoic acid synthesis (n=24), unlinked, D-alanine substituted (rxn10319_c0)
   24 ATP + 24 D-Alanine + Isoheptadecanoyllipoteichoic acid (n=24), linked, unsubstituted => 24 PPi + 24 AMP + 48 H+ + Isoheptadecanoyllipoteichoic acid (n=24), linked, D-alanine substituted  (cytosol_0)
   Genes: fig|633147.4.peg.1226

228. isoheptadecanoyl-lipoteichoic acid synthesis (n=24), linked, glucose substituted (rxn10301_c0), EC 2.4.1.52
   Isoheptadecanoyllipoteichoic acid (n=24), linked, unsubstituted + 24 UDP-glucose => 24 UDP + Isoheptadecanoyllipoteichoic acid (n=24), linked, glucose substituted  (cytosol_0)
   Genes: unknown gene

229. isoheptadecanoyl-lipoteichoic acid synthesis (n=24), linked, N-acetylglucosamine substituted (rxn10310_c0), EC 2.7.8.-
   24 UDP-N-acetylglucosamine + Isoheptadecanoyllipoteichoic acid (n=24), linked, unsubstituted => Isoheptadecanoyllipoteichoic acid (n=24), linked, N-acetyl-D-glucosamine + 24 UDP  (cytosol_0)
   Genes: unknown gene

230. trans-hexaprenyltranstransferase (rxn03891_c0), EC 2.5.1.-, 2.5.1.30
   all-trans-Hexaprenyl diphosphate + Isopentenyldiphosphate => all-trans-Heptaprenyl diphosphate + PPi + H+  (cytosol_0)
   Genes: unknown gene

231. rxn12008 (rxn12008_c0), EC 2.5.1.-
   Isopentenyldiphosphate + all-trans-Heptaprenyl diphosphate => PPi + Farnesylfarnesylgeraniol + H+  (cytosol_0)
   Genes: unknown gene

232. 2C methyl D erythritol 2 4 cyclodiphosphate dehydratase (rxn05293_c0)
   2-C-methyl-D-erythritol2-4-cyclodiphosphate + NADH + H+ => 1-Hydroxy-2-methyl-2-butenyl 4-diphosphate + H2O + NAD  (cytosol_0)
   Genes: unknown gene

233. N-(omega)-Hydroxyarginine,NADPH:oxygen oxidoreductase (rxn00082_c0), EC 1.14.13.39
   2 N-(omega)-Hydroxyarginine + NADPH + O2 => 2 NO + 5 H+ + NADP + 2 Citrulline  (cytosol_0)
   Genes: unknown gene

234. b-ketoacyl synthetase (n-C18:1) (rxn10030_c0)
   15 NADPH + 8 Malonyl-CoA + 22 H+ + Acetyl-CoA => 8 CO2 + 7 H2O + 15 NADP + octadecenoate + 9 CoA  (cytosol_0)
   Genes: unknown gene

235. glycogen synthase (ADPGlc) (rxn08615_c0), EC 2.4.1.21
   ADPglucose + glycogen(n-1) <=> ADP + Glycogen  (cytosol_0)
   Genes: fig|633147.4.peg.1725

236. 1 4 alpha glucan branching enzyme (rxn05740_c0)
   Phosphate + Glycogen <=> Glucose-1-phosphate + glycogen(n-1)  (cytosol_0)
   Genes: fig|633147.4.peg.1728 or fig|633147.4.peg.487

237. L-Lactate dehydrogenase (menaquinone) (rxn08793_c0), EC 1.1.2.3
   L-Lactate + Menaquinone 8 => Pyruvate + Menaquinol 8  (cytosol_0)
   Genes: fig|633147.4.peg.42

238. S-adenosylmethione:2-demthylmenaquinone methyltransferase (menaquinone 7) (rxn13661_c0)
   Menaquinone 7 + S-Adenosyl-homocysteine + H+ => 2dmmq7 + S-Adenosyl-L-methionine  (cytosol_0)
   Genes: unknown gene

239. S-adenosylmethione:2-demethylmenaquinone methyltransferase (rxn10094_c0)
   2-Demethylmenaquinone 8 + S-Adenosyl-L-methionine => S-Adenosyl-homocysteine + H+ + Menaquinone 8  (cytosol_0)
   Genes: unknown gene

240. precorrin-5 C1-methyltransferase (rxn04049_c0), EC 2.1.1.-
   Acetaldehyde + S-Adenosyl-homocysteine + Cobalt-precorrin 6 + H+ => Cobalt-precorrin 5 + S-Adenosyl-L-methionine + H2O  (cytosol_0)
   Genes: unknown gene

241. Spermidine synthase (rxn13085_c0)
   S-Adenosyl-L-methionine + Putrescine => CO2 + 5-Methylthioadenosine + Spermidine  (cytosol_0)
   Genes: unknown gene

242. S-Adenosyl-L-methionine hydrolase (rxn00125_c0), EC 3.3.1.2
   H+ + 5-Methylthioadenosine + L-Homoserine => H2O + S-Adenosyl-L-methionine  (cytosol_0)
   Genes: unknown gene

243. Cobalt precorrin 2 C20 methyltransferase (rxn04046_c0), EC 2.1.1.151
   Cobalt-precorrin 3 + S-Adenosyl-homocysteine => S-Adenosyl-L-methionine + Cobalt-precorrin 2 + 2 H+  (cytosol_0)
   Genes: unknown gene

244. precorrin-6Y C5,15-methyltransferase (decarboxylating) (rxn04051_c0), EC 2.1.1.132
   H+ + CO2 + 2 S-Adenosyl-homocysteine + Cobalt-precorrin 8 => 2 S-Adenosyl-L-methionine + Cobalt-precorrin 6B  (cytosol_0)
   Genes: unknown gene

245. 1 4 dihydroxy 2 naphthoate octaprenyltransferase (rxn05267_c0)
   2dmmq7 + H+ + NADH + PPi + CO2 => all-trans-Heptaprenyl diphosphate + 1-4-Dihydroxy-2-naphthoate + NAD  (cytosol_0)
   Genes: unknown gene

246. 11-methyl-3-hydroxy-dodecanoyl-ACP hydro-lyase (rxn05398_c0), EC 4.2.1.0
   11-methyl-3-hydroxy-dodecanoyl-ACP => 11-methyl-trans-dodec-2-enoyl-ACP + H2O  (cytosol_0)
   Genes: unknown gene

247. 11-methyl-trans-dodec-2-enoyl-ACP:NAD+ oxidoreductase (A-specific) (rxn05442_c0), EC 1.3.1.0
   11-methyl-trans-dodec-2-enoyl-ACP + NADH + H+ => 11-methyl-dodecanoyl-ACP + NAD  (cytosol_0)
   Genes: unknown gene

248. 11-methyl-dodecanoyl-ACP:malonyl-[acyl-carrier-protein] C-acyltransferase (decarboxylating) (rxn05400_c0), EC 2.3.1.0
   Malonyl-acyl-carrierprotein- + 11-methyl-dodecanoyl-ACP => CO2 + ACP + 13-methyl-3-oxo-tetra-decanoyl-ACP  (cytosol_0)
   Genes: unknown gene

249. Fatty acid biosynthesis n C18 0 (rxn10954_c0)
   16 NADP + Octadecanoyl-ACP + 7 CO2 + 8 H2O + 7 ACP => 15 H+ + Acetoacetyl-ACP + 7 Malonyl-acyl-carrierprotein- + 16 NADPH  (cytosol_0)
   Genes: unknown gene

250. 3-methylbutanoyl-ACP:malonyl-[acyl-carrier-protein] C-acyltransferase (decarboxylating) (rxn05384_c0), EC 2.3.1.0
   isovaleryl-ACP + Malonyl-acyl-carrierprotein- => 5-methyl-3-oxo-hexanoyl-ACP + CO2 + ACP  (cytosol_0)
   Genes: unknown gene

251. 3-methylbutanoyl-CoA:[acyl-carrier-protein] transferase (rxn05383_c0), EC 2.3.1.0
   ACP + Isovaleryl-CoA => CoA + H+ + isovaleryl-ACP  (cytosol_0)
   Genes: unknown gene

252. 2-methylbutanoyl-CoA:[acyl-carrier-protein] transferase (rxn05358_c0), EC 2.3.1.0
   ACP + 2-Methylbutyryl-CoA => CoA + H+ + 2-methylbutyryl-ACP  (cytosol_0)
   Genes: unknown gene

253. 4-methyl-3-oxo-hexanoyl-ACP:malonyl-[acyl-carrier-protein] C-acyltransferase (decarboxylating) (rxn05359_c0), EC 2.3.1.0
   2-methylbutyryl-ACP + Malonyl-acyl-carrierprotein- => CO2 + ACP + 4-methyl-3-oxo-hexanoyl-ACP  (cytosol_0)
   Genes: unknown gene

254. 4-methyl-3-oxo-hexanoyl-ACP:NADP+ oxidoreductase (rxn05360_c0), EC 1.1.1.0
   H+ + 4-methyl-3-oxo-hexanoyl-ACP + NADPH => NADP + 4-methyl-3-hydroxy-hexanoyl-ACP  (cytosol_0)
   Genes: unknown gene

255. 4-methyl-3-hydroxy-hexanoyl-ACP hydro-lyase (rxn05361_c0), EC 4.2.1.0
   4-methyl-3-hydroxy-hexanoyl-ACP => H2O + 4-methyl-trans-hex-2-enoyl-ACP  (cytosol_0)
   Genes: unknown gene

256. 4-methyl-trans-hex-2-enoyl-ACP:NADP+ oxidoreductase (A-specific) (rxn05362_c0), EC 1.3.1.0
   NADPH + 4-methyl-trans-hex-2-enoyl-ACP + H+ => NADP + 4-methyl-hexanoyl-ACP  (cytosol_0)
   Genes: unknown gene

257. 4-methyl-hexanoyl-ACP:malonyl-[acyl-carrier-protein] C-acyltransferase (decarboxylating) (rxn05363_c0), EC 2.3.1.0
   4-methyl-hexanoyl-ACP + Malonyl-acyl-carrierprotein- => ACP + CO2 + 6-methyl-3-oxo-octanoyl-ACP  (cytosol_0)
   Genes: unknown gene

258. 6-methyl-3-oxo-octanoyl-ACP:NADP+ oxidoreductase (rxn05364_c0), EC 1.1.1.0
   6-methyl-3-oxo-octanoyl-ACP + NADPH + H+ => NADP + 6-methyl-3-hydroxy-octanoyl-ACP  (cytosol_0)
   Genes: unknown gene

259. 6-methyl-3-hydroxy-octanoyl-ACP hydro-lyase (rxn05365_c0), EC 4.2.1.0
   6-methyl-3-hydroxy-octanoyl-ACP => 6-methyl-trans-oct-2-enoyl-ACP + H2O  (cytosol_0)
   Genes: unknown gene

260. 6-methyl-trans-oct-2-enoyl-ACP:NAD+ oxidoreductase (A-specific) (rxn05434_c0), EC 1.3.1.0
   H+ + NADH + 6-methyl-trans-oct-2-enoyl-ACP => 6-methyl-octanoyl-ACP + NAD  (cytosol_0)
   Genes: unknown gene

261. 6-methyl-octanoyl-ACP:malonyl-[acyl-carrier-protein] C-acyltransferase (decarboxylating) (rxn05367_c0), EC 2.3.1.0
   Malonyl-acyl-carrierprotein- + 6-methyl-octanoyl-ACP => 8-methyl-3-oxo-decanoyl-ACP + ACP + CO2  (cytosol_0)
   Genes: unknown gene

262. 8-methyl-3-oxo-decanoyl-ACP:NADP+ oxidoreductase (rxn05368_c0), EC 1.1.1.0
   H+ + NADPH + 8-methyl-3-oxo-decanoyl-ACP => 8-methyl-3-hydroxy-decanoyl-ACP + NADP  (cytosol_0)
   Genes: unknown gene

263. 8-methyl-3-hydroxy-decanoyl-ACP hydro-lyase (rxn05369_c0), EC 4.2.1.0
   8-methyl-3-hydroxy-decanoyl-ACP => 8-methyl-trans-dec-2-enoyl-ACP + H2O  (cytosol_0)
   Genes: unknown gene

264. 8-methyl-trans-dec-2-enoyl-ACP:NAD+ oxidoreductase (A-specific) (rxn05435_c0), EC 1.3.1.0
   NADH + H+ + 8-methyl-trans-dec-2-enoyl-ACP => 8-methyl-decanoyl-ACP + NAD  (cytosol_0)
   Genes: unknown gene

265. 8-methyl-decanoyl-ACP:malonyl-[acyl-carrier-protein] C-acyltransferase (decarboxylating) (rxn05371_c0), EC 2.3.1.0
   Malonyl-acyl-carrierprotein- + 8-methyl-decanoyl-ACP => 10-methyl-3-oxo-dodecanoyl-ACP + CO2 + ACP  (cytosol_0)
   Genes: unknown gene

266. 10-methyl-3-oxo-dodecanoyl-ACP:NADP+ oxidoreductase (rxn05372_c0), EC 1.1.1.0
   10-methyl-3-oxo-dodecanoyl-ACP + H+ + NADPH => 10-methyl-3-hydroxy-dodecanoyl-ACP + NADP  (cytosol_0)
   Genes: unknown gene

267. 10-methyl-3-hydroxy-dodecanoyl-ACP hydro-lyase (rxn05373_c0), EC 4.2.1.0
   10-methyl-3-hydroxy-dodecanoyl-ACP => H2O + 10-methyl-trans-dodec-2-enoyl-ACP  (cytosol_0)
   Genes: unknown gene

268. 10-methyl-trans-dodec-2-enoyl-ACP:NADP+ oxidoreductase (A-specific) (rxn05374_c0), EC 1.3.1.0
   H+ + 10-methyl-trans-dodec-2-enoyl-ACP + NADPH => 10-methyl-dodecanoyl-ACP + NADP  (cytosol_0)
   Genes: unknown gene

269. 10-methyl-dodecanoyl-ACP:malonyl-[acyl-carrier-protein] C-acyltransferase (decarboxylating) (rxn05375_c0), EC 2.3.1.0
   10-methyl-dodecanoyl-ACP + Malonyl-acyl-carrierprotein- => CO2 + 12-methyl-3-oxo-tetra-decanoyl-ACP + ACP  (cytosol_0)
   Genes: unknown gene

270. 12-methyl-3-oxo-tetra-decanoyl-ACP:NADP+ oxidoreductase (rxn05376_c0), EC 1.1.1.0
   NADPH + 12-methyl-3-oxo-tetra-decanoyl-ACP + H+ => NADP + 12-methyl-3-hydroxy-tetra-decanoyl-ACP  (cytosol_0)
   Genes: unknown gene

271. 12-methyl-3-hydroxy-tetra-decanoyl-ACP hydro-lyase (rxn05377_c0), EC 4.2.1.0
   12-methyl-3-hydroxy-tetra-decanoyl-ACP => 12-methyl-trans-tetra-dec-2-enoyl-ACP + H2O  (cytosol_0)
   Genes: unknown gene

272. 12-methyl-trans-tetra-dec-2-enoyl-ACP:NAD+ oxidoreductase (A-specific) (rxn05437_c0), EC 1.3.1.0
   NADH + H+ + 12-methyl-trans-tetra-dec-2-enoyl-ACP => 12-methyl-tetra-decanoyl-ACP + NAD  (cytosol_0)
   Genes: unknown gene

273. 12-methyl-tetra-decanoyl-ACP:malonyl-[acyl-carrier-protein] C-acyltransferase (decarboxylating) (rxn05379_c0), EC 2.3.1.0
   12-methyl-tetra-decanoyl-ACP + Malonyl-acyl-carrierprotein- => 14-methyl-3-oxo-hexa-decanoyl-ACP + CO2 + ACP  (cytosol_0)
   Genes: unknown gene

274. 14-methyl-3-oxo-hexa-decanoyl-ACP:NADP+ oxidoreductase (rxn05380_c0), EC 1.1.1.0
   H+ + 14-methyl-3-oxo-hexa-decanoyl-ACP + NADPH => 14-methyl-3-hydroxy-hexa-decanoyl-ACP + NADP  (cytosol_0)
   Genes: unknown gene

275. 14-methyl-3-hydroxy-hexa-decanoyl-ACP hydro-lyase (rxn05381_c0), EC 4.2.1.0
   14-methyl-3-hydroxy-hexa-decanoyl-ACP => 14-methyl-trans-hexa-dec-2-enoyl-ACP + H2O  (cytosol_0)
   Genes: unknown gene

276. 14-methyl-trans-hexa-dec-2-enoyl-ACP:NADP+ oxidoreductase (A-specific) (rxn05382_c0), EC 1.3.1.0
   14-methyl-trans-hexa-dec-2-enoyl-ACP + H+ + NADPH => 14-methyl-hexa-decanoyl-ACP + NADP  (cytosol_0)
   Genes: unknown gene

277. 14-methyl-hexa-decanoyl-ACP:[acyl-carrier-protein] transferase (rxn05452_c0), EC 2.3.1.0
   14-methyl-hexa-decanoyl-ACP + CoA + 2 H+ => ACP + fa12coa  (cytosol_0)
   Genes: unknown gene

278. 5-methyl-3-oxo-hexanoyl-ACP:NADP+ oxidoreductase (rxn05385_c0), EC 1.1.1.0
   5-methyl-3-oxo-hexanoyl-ACP + NADPH + H+ => NADP + 5-methyl-3-hydroxy-hexanoyl-ACP  (cytosol_0)
   Genes: unknown gene

279. 5-methyl-3-hydroxy-hexanoyl-ACP hydro-lyase (rxn05386_c0), EC 4.2.1.0
   5-methyl-3-hydroxy-hexanoyl-ACP => H2O + 5-methyl-trans-hex-2-enoyl-ACP  (cytosol_0)
   Genes: unknown gene

280. 5-methyl-trans-hex-2-enoyl-ACP:NADP+ oxidoreductase (A-specific) (rxn05387_c0), EC 1.3.1.0
   H+ + 5-methyl-trans-hex-2-enoyl-ACP + NADPH => NADP + 5-methyl-hexanoyl-ACP  (cytosol_0)
   Genes: unknown gene

281. 5-methyl-hexanoyl-ACP:malonyl-[acyl-carrier-protein] C-acyltransferase (decarboxylating) (rxn05388_c0), EC 2.3.1.0
   5-methyl-hexanoyl-ACP + Malonyl-acyl-carrierprotein- => CO2 + ACP + 7-methyl-3-oxo-octanoyl-ACP  (cytosol_0)
   Genes: unknown gene

282. 7-methyl-3-oxo-octanoyl-ACP:NADP+ oxidoreductase (rxn05389_c0), EC 1.1.1.0
   H+ + NADPH + 7-methyl-3-oxo-octanoyl-ACP => NADP + 7-methyl-3-hydroxy-octanoyl-ACP  (cytosol_0)
   Genes: unknown gene

283. 7-methyl-3-hydroxy-octanoyl-ACP hydro-lyase (rxn05390_c0), EC 4.2.1.0
   7-methyl-3-hydroxy-octanoyl-ACP => 7-methyl-trans-oct-2-enoyl-ACP + H2O  (cytosol_0)
   Genes: unknown gene

284. 7-methyl-trans-oct-2-enoyl-ACP:NADP+ oxidoreductase (A-specific) (rxn05391_c0), EC 1.3.1.0
   H+ + NADPH + 7-methyl-trans-oct-2-enoyl-ACP => 7-methyl-octanoyl-ACP + NADP  (cytosol_0)
   Genes: unknown gene

285. 7-methyl-octanoyl-ACP:malonyl-[acyl-carrier-protein] C-acyltransferase (decarboxylating) (rxn05392_c0), EC 2.3.1.0
   Malonyl-acyl-carrierprotein- + 7-methyl-octanoyl-ACP => ACP + 9-methyl-3-oxo-decanoyl-ACP + CO2  (cytosol_0)
   Genes: unknown gene

286. 9-methyl-3-oxo-decanoyl-ACP:NADP+ oxidoreductase (rxn05393_c0), EC 1.1.1.0
   H+ + 9-methyl-3-oxo-decanoyl-ACP + NADPH => 9-methyl-3-hydroxy-decanoyl-ACP + NADP  (cytosol_0)
   Genes: unknown gene

287. 9-methyl-3-hydroxy-decanoyl-ACP hydro-lyase (rxn05394_c0), EC 4.2.1.0
   9-methyl-3-hydroxy-decanoyl-ACP => 9-methyl-trans-dec-2-enoyl-ACP + H2O  (cytosol_0)
   Genes: unknown gene

288. 9-methyl-trans-dec-2-enoyl-ACP:NAD+ oxidoreductase (A-specific) (rxn05441_c0), EC 1.3.1.0
   9-methyl-trans-dec-2-enoyl-ACP + H+ + NADH => 9-methyl-decanoyl-ACP + NAD  (cytosol_0)
   Genes: unknown gene

289. 9-methyl-decanoyl-ACP:malonyl-[acyl-carrier-protein] C-acyltransferase (decarboxylating) (rxn05396_c0), EC 2.3.1.0
   Malonyl-acyl-carrierprotein- + 9-methyl-decanoyl-ACP => ACP + 11-methyl-3-oxo-dodecanoyl-ACP + CO2  (cytosol_0)
   Genes: unknown gene

290. 11-methyl-3-oxo-dodecanoyl-ACP:NADP+ oxidoreductase (rxn05397_c0), EC 1.1.1.0
   11-methyl-3-oxo-dodecanoyl-ACP + H+ + NADPH => NADP + 11-methyl-3-hydroxy-dodecanoyl-ACP  (cytosol_0)
   Genes: unknown gene

291. 13-methyl-tetra-decanoyl-ACP:malonyl-[acyl-carrier-protein] C-acyltransferase (decarboxylating) (rxn05404_c0), EC 2.3.1.0
   Malonyl-acyl-carrierprotein- + 13-methyl-tetra-decanoyl-ACP => CO2 + 15-methyl-3-oxo-hexa-decanoyl-ACP + ACP  (cytosol_0)
   Genes: unknown gene

292. 15-methyl-3-oxo-hexa-decanoyl-ACP:NADP+ oxidoreductase (rxn05405_c0), EC 1.1.1.0
   NADPH + H+ + 15-methyl-3-oxo-hexa-decanoyl-ACP => NADP + 15-methyl-3-hydroxy-hexa-decanoyl-ACP  (cytosol_0)
   Genes: unknown gene

293. 15-methyl-3-hydroxy-hexa-decanoyl-ACP hydro-lyase (rxn05406_c0), EC 4.2.1.0
   15-methyl-3-hydroxy-hexa-decanoyl-ACP => H2O + 15-methyl-trans-hexa-dec-2-enoyl-ACP  (cytosol_0)
   Genes: unknown gene

294. 15-methyl-trans-hexa-dec-2-enoyl-ACP:NADP+ oxidoreductase (A-specific) (rxn05407_c0), EC 1.3.1.0
   15-methyl-trans-hexa-dec-2-enoyl-ACP + NADPH + H+ => NADP + 15-methyl-hexa-decanoyl-ACP  (cytosol_0)
   Genes: unknown gene

295. 15-methyl-hexa-decanoyl-ACP:[acyl-carrier-protein] transferase (rxn05454_c0), EC 2.3.1.0
   CoA + 2 H+ + 15-methyl-hexa-decanoyl-ACP => ACP + fa11coa  (cytosol_0)
   Genes: unknown gene

296. 13-methyl-3-oxo-tetra-decanoyl-ACP:NADP+ oxidoreductase (rxn05401_c0), EC 1.1.1.0
   NADPH + 13-methyl-3-oxo-tetra-decanoyl-ACP + H+ => 13-methyl-3-hydroxy-tetra-decanoyl-ACP + NADP  (cytosol_0)
   Genes: unknown gene

297. 13-methyl-3-hydroxy-tetra-decanoyl-ACP hydro-lyase (rxn05402_c0), EC 4.2.1.0
   13-methyl-3-hydroxy-tetra-decanoyl-ACP => 13-methyl-trans-tetra-dec-2-enoyl-ACP + H2O  (cytosol_0)
   Genes: unknown gene

298. 13-methyl-trans-tetra-dec-2-enoyl-ACP:NAD+ oxidoreductase (A-specific) (rxn05443_c0), EC 1.3.1.0
   H+ + NADH + 13-methyl-trans-tetra-dec-2-enoyl-ACP => 13-methyl-tetra-decanoyl-ACP + NAD  (cytosol_0)
   Genes: unknown gene